One carbon pool by folate in Arthrobacter sp. (strain FB24)
Subsystem of Path2Models BMID000000141785, a genome-scale metabolic model of Arthrobacter sp. (strain FB24). It holds 27 reactions and 36 genes.
The model assigns no subsystems; reactions are grouped by the KEGG pathway of their KEGG reaction, so a group may be only a fragment of its pathway. Arrows are two-way because the pipeline did not curate directions.

1. 5,10-Methylenetetrahydrofolate:dUMP C-methyltransferase (MNXR5095_i), EC 2.1.1.45
   (6R)-5,10-methylenetetrahydrofolate + dUMP <=> dTMP + dihydrofolate(2-)  (intracellular)
   Genes: Arth_3018 or MetaCyc_GHIF_3086_MONOMER

2. 5,6,7,8-tetrahydrofolate:NAD+ oxidoreductase (MNXR14705_i), EC 1.5.1.3
   H(+) + NADH(2-) + dihydrofolate(2-) <=> (6S)-5,6,7,8-tetrahydrofolate + NAD(+)  (intracellular)
   Genes: Arth_3019

3. dihydrofolate:NAD+ oxidoreductase (MNXR14999_i), EC 1.5.1.3
   H(+) + NADH(2-) + folate <=> dihydrofolate(2-) + NAD(+)  (intracellular)
   Genes: Arth_3019

4. 5,6,7,8-tetrahydrofolate:NADP+ oxidoreductase (MNXR1561_i), EC 1.5.1.3
   H(+) + dihydrofolate(2-) + NADPH <=> NADP(+) + (6S)-5,6,7,8-tetrahydrofolate  (intracellular)
   Genes: Arth_3019 or MetaCyc_GHIF_3087_MONOMER

5. dihydrofolate:NADP+ oxidoreductase (MNXR2269_i), EC 1.5.1.3
   H(+) + NADPH + folate <=> dihydrofolate(2-) + NADP(+)  (intracellular)
   Genes: Arth_3019

6. 5-methyltetrahydrofolate:NADP+ oxidoreductase (MNXR3645_i), EC 1.5.1.20, 1.7.99.5
   H(+) + (6R)-5,10-methylenetetrahydrofolate + NADPH <=> 5-methyltetrahydrofolate(2-) + NADP(+)  (intracellular)
   Genes: Arth_0063 or Arth_2367

7. 5-Methyltetrahydrofolate:L-homocysteine S-methyltransferase (MNXR3495_i), EC 2.1.1.13, 2.1.1.14
   L-methionine zwitterion + (6S)-5,6,7,8-tetrahydrofolate <=> homocysteine zwitterion + 5-methyltetrahydrofolate(2-)  (intracellular)
   Genes: Arth_3627 or Arth_0521 or Arth_2366 or MetaCyc_GHIF_3702_MONOMER

8. 5-methyltetrahydrofolate:NAD+ oxidoreductase (MNXR3644_i), EC 1.5.1.20
   H(+) + NADH(2-) + (6R)-5,10-methylenetetrahydrofolate <=> 5-methyltetrahydrofolate(2-) + NAD(+)  (intracellular)
   Genes: Arth_0063 or Arth_2367 or MetaCyc_GHIF_66_MONOMER or MetaCyc_GHIF_2413_MONOMER

9. 5-methyltetrahydrofolate:ferredoxin oxidoreductase (MNXR8683_i), EC 1.5.7.1
   2 H(+) + 2 reduced ferredoxin + (6R)-5,10-methylenetetrahydrofolate <=> 2 oxidized ferredoxin + 5-methyltetrahydrofolate(2-)  (intracellular)
   Genes: Arth_0063 or Arth_2367 or MetaCyc_GHIF_66_MONOMER

10. Trimethylsulfonium:tetrahydrofolate N-methyltransferase (MNXR15078_i), EC 2.1.1.19
   H(+) + 5-methyltetrahydrofolate(2-) + dimethyl sulfide <=> trimethylsulfonium + (6S)-5,6,7,8-tetrahydrofolate  (intracellular)

11. 10-Formyltetrahydrofolate:5'-phosphoribosylglycinamide formyltransferase (MNXR2551_i), EC 2.1.2.2
   H(+) + N(2)-formyl-N(1)-(5-phospho-D-ribosyl)glycinamide(2-) + (6S)-5,6,7,8-tetrahydrofolate <=> 10-formyltetrahydrofolate(2-) + N(1)-(5-phospho-D-ribosyl)glycinamide(1-)  (intracellular)
   Genes: Arth_1088 or Arth_1090 or Arth_2901 or MetaCyc_GHIF_1114_MONOMER

12. 10-Formyltetrahydrofolate:5'-phosphoribosyl-5-amino-4-imidazolecarboxamide formyltransferase (MNXR588_i), EC 2.1.2.3
   10-formyltetrahydrofolate(2-) + 5-amino-1-(5-phospho-D-ribosyl)imidazole-4-carboxamide(2-) <=> 5-formamido-1-(5-phospho-D-ribosyl)imidazole-4-carboxamide(2-) + (6S)-5,6,7,8-tetrahydrofolate  (intracellular)
   Genes: Arth_1090 or Arth_1088 or Arth_2901 or MetaCyc_GHIF_1116_MONOMER

13. 5,10-Methylenetetrahydrofolate:glycine hydroxymethyltransferase (MNXR2619_i), EC 2.1.2.1
   (6R)-5,10-methylenetetrahydrofolate + H2O + glycine <=> L-serine + (6S)-5,6,7,8-tetrahydrofolate  (intracellular)
   Genes: Arth_0767 or Arth_1115 or Arth_3705 or Arth_0765 or MetaCyc_GHIF_789_MONOMER or MetaCyc_GHIF_1141_MONOMER or MetaCyc_GHIF_3780_MONOMER

14. S-aminomethyldihydrolipoylprotein:(6S)-tetrahydrofolate aminomethyltransferase (ammonia-forming) (MNXR55550_i), EC 2.1.2.10
   NH4(+) + dihydrolipoylprotein + (6R)-5,10-methylenetetrahydrofolate <=> (6S)-5,6,7,8-tetrahydrofolate + S(8)-aminomethyldihydrolipoylprotein  (intracellular)
   Genes: Arth_0765 or Arth_0767 or Arth_1115 or Arth_3705

15. 10-Formyltetrahydrofolate amidohydrolase (MNXR2317_i), EC 3.5.1.10
   H2O + 10-formyltetrahydrofolate(2-) <=> H(+) + formate + (6S)-5,6,7,8-tetrahydrofolate  (intracellular)
   Genes: Arth_1114 or Arth_3699 or Arth_3717 or MetaCyc_GHIF_1140_MONOMER or MetaCyc_GHIF_3774_MONOMER or MetaCyc_GHIF_3792_MONOMER

16. Formate:tetrahydrofolate ligase (ADP-forming) (MNXR2319_i), EC 3.5.4.9, 6.3.4.3
   ATP + formate + (6S)-5,6,7,8-tetrahydrofolate <=> 10-formyltetrahydrofolate(2-) + ADP + phosphate  (intracellular)
   Genes: Arth_2901 or Arth_1088 or Arth_1090 or MetaCyc_GHIF_2968_MONOMER

17. 5,10-Methenyltetrahydrofolate 5-hydrolase (decyclizing) (MNXR3641_i), EC 3.5.4.9, 6.3.4.3
   H2O + (6R)-5,10-methenyltetrahydrofolate <=> H(+) + 10-formyltetrahydrofolate(2-)  (intracellular)
   Genes: Arth_1116 or MetaCyc_GHIF_1142_MONOMER

18. 10-Formyltetrahydrofolate:L-methionyl-tRNA N-formyltransferase (MNXR55425_i), EC 2.1.2.9
   (6S)-5,6,7,8-tetrahydrofolate + N-formylmethionyl-tRNA(fMet) <=> 10-formyltetrahydrofolate(2-) + Met-tRNA(Met)  (intracellular)
   Genes: Arth_1671

19. R04326 (MNXR15637_i), EC 2.1.2.2
   H2O + N(1)-(5-phospho-D-ribosyl)glycinamide(1-) + (6R)-5,10-methenyltetrahydrofolate <=> 2 H(+) + N(2)-formyl-N(1)-(5-phospho-D-ribosyl)glycinamide(2-) + (6S)-5,6,7,8-tetrahydrofolate  (intracellular)
   Genes: Arth_1088

20. 5,6,7,8-tetrahydrofolate:NAD+ oxidoreductase (MNXR14706_i), EC 1.5.1.3
   2 H(+) + 2 NADH(2-) + folate <=> (6S)-5,6,7,8-tetrahydrofolate + 2 NAD(+)  (intracellular)
   Genes: Arth_3019

21. 5,10-methylenetetrahydrofolate:NAD+ oxidoreductase (MNXR3643_i), EC 1.5.1.15, 1.5.1.5
   (6R)-5,10-methylenetetrahydrofolate + NAD(+) <=> NADH(2-) + (6R)-5,10-methenyltetrahydrofolate  (intracellular)
   Genes: Arth_1116 or MetaCyc_GHIF_1142_MONOMER

22. 5,10-methylenetetrahydrofolate:NADP+ oxidoreductase (MNXR3642_i), EC 1.5.1.5
   (6R)-5,10-methylenetetrahydrofolate + NADP(+) <=> (6R)-5,10-methenyltetrahydrofolate + NADPH  (intracellular)
   Genes: Arth_1116 or MetaCyc_GHIF_1142_MONOMER

23. 5-Formyltetrahydrofolate cyclo-ligase (ADP-forming) (MNXR55443_i), EC 6.3.3.2
   H(+) + ATP + 5-Formyltetrahydrofolate <=> H(+) + (6R)-5,10-methenyltetrahydrofolate + ADP + phosphate  (intracellular)
   Genes: Arth_2865

24. S-Aminomethyldihydrolipoylprotein:(6S)-tetrahydrofolate aminomethyltransferase (ammonia-forming) (MNXR55428_i), EC 2.1.2.10
   H2O + (6R)-5,10-methenyltetrahydrofolate <=> H(+) + 5-Formyltetrahydrofolate  (intracellular)
   Genes: Arth_0765

25. 5,6,7,8-tetrahydrofolate:NADP+ oxidoreductase (MNXR14707_i), EC 1.5.1.3
   2 H(+) + 2 NADPH + folate <=> 2 NADP(+) + (6S)-5,6,7,8-tetrahydrofolate  (intracellular)
   Genes: Arth_3019

26. 5-Formiminotetrahydrofolate:L-glutamate N-formiminotransferase (MNXR32839_i), EC 2.1.2.5, 4.3.1.4
   L-glutamate + 5-formimidoyltetrahydrofolate(2-) <=> N-formimidoyl-L-glutamate(1-) + (6S)-5,6,7,8-tetrahydrofolate  (intracellular)
   Genes: Arth_0379

27. 5,10-Methylenetetrahydrofolate:D-alanine 2-hydroxymethyltransferase (MNXR14750_i), EC 2.1.2.7
   D-alanine zwitterion + (6R)-5,10-methylenetetrahydrofolate + H2O <=> 2-methylserine zwitterion + (6S)-5,6,7,8-tetrahydrofolate  (intracellular)
   Genes: Arth_0765 or Arth_0767 or Arth_1115 or Arth_3705